# Purine metabolism - Methanosarcina barkeri 227
KEGG pathway mbar00230
Organism: Methanosarcina barkeri 227 (Prokaryotes > Archaea > Methanobacteriota > Methanosarcina)
Genes are placed on KEGG's reference pathway by orthology. The organism may not use every step.
Class: Metabolism > Nucleotide metabolism

Adenine ribonucleotide biosynthesis, IMP => ADP,ATP (module M00049, complete in this genome)
1) IMP => N6-(1,2-Dicarboxyethyl)-AMP. GTP + IMP + L-Aspartate <=> GDP + Orthophosphate + N6-(1,2-Dicarboxyethyl)-AMP (R01135, EC 6.3.4.4). Catalysed by adenylosuccinate synthase: MSBR2_1772.
2) N6-(1,2-Dicarboxyethyl)-AMP => AMP. N6-(1,2-Dicarboxyethyl)-AMP <=> Fumarate + AMP (R01083, EC 4.3.2.2). Catalysed by adenylosuccinate lyase: MSBR2_3212.
3) AMP <=> ADP. ATP + AMP <=> 2 ADP (R00127, EC 2.7.4.3). Catalysed by adenylate kinase: MSBR2_2553; adenylate kinase: MSBR2_2651.
4) ADP <=> ATP. ATP + NDP <=> ADP + Nucleoside triphosphate (R00331, EC 2.7.4.6). Catalysed by nucleoside-diphosphate kinase: MSBR2_1273.

De novo purine biosynthesis, PRPP + glutamine => IMP (module M00048, partly present)
1) 5-Phospho-alpha-D-ribose 1-diphosphate + L-Glutamine => 5-Phosphoribosylamine. 5-Phosphoribosylamine + Diphosphate + L-Glutamate <=> L-Glutamine + 5-Phospho-alpha-D-ribose 1-diphosphate + H2O (R01072, EC 2.4.2.14). Catalysed by amidophosphoribosyltransferase: MSBR2_1125.
2) 5-Phosphoribosylamine => 5'-Phosphoribosylglycinamide. ATP + 5-Phosphoribosylamine + Glycine <=> ADP + Orthophosphate + 5'-Phosphoribosylglycinamide (R04144, EC 6.3.4.13). Catalysed by phosphoribosylamine---glycine ligase: MSBR2_0088.
3) 5'-Phosphoribosylglycinamide => 5'-Phosphoribosyl-N-formylglycinamide. 10-Formyltetrahydrofolate + 5'-Phosphoribosylglycinamide <=> Tetrahydrofolate + 5'-Phosphoribosyl-N-formylglycinamide (R04325, EC 2.1.2.2). Catalysed by phosphoribosylglycinamide formyltransferase 1: MSBR2_1403.
4) 5'-Phosphoribosyl-N-formylglycinamide => 2-(Formamido)-N1-(5'-phosphoribosyl)acetamidine. ATP + 5'-Phosphoribosyl-N-formylglycinamide + L-Glutamine + H2O <=> ADP + Orthophosphate + 2-(Formamido)-N1-(5'-phosphoribosyl)acetamidine + L-Glutamate (R04463, EC 6.3.5.3). Catalysed by phosphoribosylformylglycinamidine synthase subunit PurS: MSBR2_1070; phosphoribosylformylglycinamidine synthase subunit PurQ / glutaminase: MSBR2_1071; phosphoribosylformylglycinamidine synthase subunit PurL: MSBR2_3062.
5) 2-(Formamido)-N1-(5'-phosphoribosyl)acetamidine => Aminoimidazole ribotide. ATP + 2-(Formamido)-N1-(5'-phosphoribosyl)acetamidine <=> ADP + Orthophosphate + Aminoimidazole ribotide (R04208, EC 6.3.3.1). Catalysed by phosphoribosylformylglycinamidine cyclo-ligase: MSBR2_2246.
6) Aminoimidazole ribotide => 5-Carboxyamino-1-(5-phospho-D-ribosyl)imidazole. Reaction R07404. No gene is listed for this step.
7) 5-Carboxyamino-1-(5-phospho-D-ribosyl)imidazole <=> 1-(5-Phospho-D-ribosyl)-5-amino-4-imidazolecarboxylate (R07405, EC 5.4.99.18). Catalysed by 5-(carboxyamino)imidazole ribonucleotide mutase: MSBR2_1297.
8) 1-(5-Phospho-D-ribosyl)-5-amino-4-imidazolecarboxylate <=> 1-(5'-Phosphoribosyl)-5-amino-4-(N-succinocarboxamide)-imidazole. ATP + 1-(5-Phospho-D-ribosyl)-5-amino-4-imidazolecarboxylate + L-Aspartate <=> ADP + Orthophosphate + 1-(5'-Phosphoribosyl)-5-amino-4-(N-succinocarboxamide)-imidazole (R04591, EC 6.3.2.6). Catalysed by phosphoribosylaminoimidazole-succinocarboxamide synthase: MSBR2_3057.
9) 1-(5'-Phosphoribosyl)-5-amino-4-(N-succinocarboxamide)-imidazole <=> 1-(5'-Phosphoribosyl)-5-amino-4-imidazolecarboxamide. 1-(5'-Phosphoribosyl)-5-amino-4-(N-succinocarboxamide)-imidazole <=> Fumarate + 1-(5'-Phosphoribosyl)-5-amino-4-imidazolecarboxamide (R04559, EC 4.3.2.2). Catalysed by adenylosuccinate lyase: MSBR2_3212.
10) 1-(5'-Phosphoribosyl)-5-amino-4-imidazolecarboxamide => 1-(5'-Phosphoribosyl)-5-formamido-4-imidazolecarboxamide. 10-Formyltetrahydrofolate + 1-(5'-Phosphoribosyl)-5-amino-4-imidazolecarboxamide <=> Tetrahydrofolate + 1-(5'-Phosphoribosyl)-5-formamido-4-imidazolecarboxamide (R04560, EC 2.1.2.3). Catalysed by phosphoribosylaminoimidazolecarboxamide formyltransferase / IMP cyclohydrolase: MSBR2_3094. Alternatively: Formate + ATP + 1-(5'-Phosphoribosyl)-5-amino-4-imidazolecarboxamide <=> ADP + Orthophosphate + 1-(5'-Phosphoribosyl)-5-formamido-4-imidazolecarboxamide (R06975, EC 6.3.4.23). Catalysed by 5-formaminoimidazole-4-carboxamide-1-(beta)-D-ribofuranosyl 5'-monophosphate synthetase: MSBR2_2623, MSBR2_2150.
11) 1-(5'-Phosphoribosyl)-5-formamido-4-imidazolecarboxamide <=> IMP. IMP + H2O <=> 1-(5'-Phosphoribosyl)-5-formamido-4-imidazolecarboxamide (R01127, EC 3.5.4.10). Catalysed by phosphoribosylaminoimidazolecarboxamide formyltransferase / IMP cyclohydrolase: MSBR2_3094.

Deoxyribonucleotide biosynthesis, ADP/GDP/CDP/UDP => dATP/dGTP/dCTP/dUTP (module M00053, partly present)
1) ADP => dADP. dADP + Thioredoxin disulfide + H2O <=> Thioredoxin + ADP (R02017, EC 1.17.4.1). Catalysed by ribonucleoside-diphosphate reductase alpha chain: MSBR2_1422.
2) dADP <=> dATP. ATP + dADP <=> ADP + dATP (R01137, EC 2.7.4.6). Catalysed by nucleoside-diphosphate kinase: MSBR2_1273.
3) New starting compound: GDP => dGDP. dGDP + Thioredoxin disulfide + H2O <=> GDP + Thioredoxin (R02019, EC 1.17.4.1). Catalysed by ribonucleoside-diphosphate reductase alpha chain: MSBR2_1422.
4) dGDP <=> dGTP. ATP + dGDP <=> ADP + dGTP (R01857, EC 2.7.4.6). Catalysed by nucleoside-diphosphate kinase: MSBR2_1273.
5) New starting compound: CDP => dCDP. dCDP + Thioredoxin disulfide + H2O <=> Thioredoxin + CDP (R02024, EC 1.17.4.1). Catalysed by ribonucleoside-diphosphate reductase alpha chain: MSBR2_1422.
6) dCDP => dCTP. ATP + dCDP <=> ADP + dCTP (R02326, EC 2.7.4.6). Catalysed by nucleoside-diphosphate kinase: MSBR2_1273.
7) New starting compound: UDP => dUDP. dUDP + Thioredoxin disulfide + H2O <=> Thioredoxin + UDP (R02018, EC 1.17.4.1). Catalysed by ribonucleoside-diphosphate reductase alpha chain: MSBR2_1422.
8) dUDP => dUTP. ATP + dUDP <=> ADP + dUTP (R02331, EC 2.7.4.6). Catalysed by nucleoside-diphosphate kinase: MSBR2_1273.

Guanine ribonucleotide biosynthesis, IMP => GDP,GTP (module M00050, partly present)
1) IMP => Xanthosine 5'-phosphate. Reaction R01130. No gene is listed for this step.
2) Xanthosine 5'-phosphate => GMP. ATP + Xanthosine 5'-phosphate + Ammonia <=> AMP + Diphosphate + GMP (R01230, EC 6.3.5.2). Catalysed by GMP synthase (glutamine-hydrolysing): MSBR2_3343, MSBR2_2304. Alternatively: ATP + Xanthosine 5'-phosphate + L-Glutamine + H2O <=> AMP + Diphosphate + GMP + L-Glutamate (R01231, EC 6.3.5.2). Catalysed by GMP synthase (glutamine-hydrolysing): MSBR2_3343, MSBR2_2304.
3) GMP <=> GDP. Reaction R00332. No gene is listed for this step.
4) GDP <=> GTP. ATP + GDP <=> ADP + GTP (R00330, EC 2.7.4.6). Catalysed by nucleoside-diphosphate kinase: MSBR2_1273.

Guanine ribonucleotide degradation, GMP => Urate (module M00959, partly present)
1) GMP => Guanosine. GMP + H2O <=> Guanosine + Orthophosphate (R01227, EC 3.1.3.5). Catalysed by 5'-nucleotidase: MSBR2_0491; 5'/3'-nucleotidase: MSBR2_3387.
2) Guanosine <=> Guanine. Reaction R02147. No gene is listed for this step.
3) Guanine => Xanthine. Guanine + H2O <=> Xanthine + Ammonia (R01676, EC 3.5.4.3). Catalysed by guanine deaminase: MSBR2_0662.
4) Xanthine => Urate. Reaction R02103 or R02107. No gene is listed for this step.

Further reactions
* IMP => Inosine. IMP + H2O <=> Inosine + Orthophosphate (R01126, EC 3.1.3.5). Catalysed by 5'-nucleotidase: MSBR2_0491; 5'/3'-nucleotidase: MSBR2_3387.
* AMP => Adenosine. AMP + H2O <=> Adenosine + Orthophosphate (R00183, EC 3.1.3.5). Catalysed by 5'-nucleotidase: MSBR2_0491; 5'/3'-nucleotidase: MSBR2_3387.
* D-Ribose 5-phosphate => 5-Phospho-alpha-D-ribose 1-diphosphate. ATP + D-Ribose 5-phosphate <=> AMP + 5-Phospho-alpha-D-ribose 1-diphosphate (R01049, EC 2.7.6.1). Catalysed by ribose-phosphate pyrophosphokinase: MSBR2_1823.
* 1-(5'-Phosphoribosyl)-5-amino-4-imidazolecarboxamide <=> 5-Amino-4-imidazolecarboxyamide. 1-(5'-Phosphoribosyl)-5-amino-4-imidazolecarboxamide + Diphosphate <=> 5-Amino-4-imidazolecarboxyamide + 5-Phospho-alpha-D-ribose 1-diphosphate (R04378, EC 2.4.2.7). Catalysed by adenine phosphoribosyltransferase: MSBR2_2866.
* Adenine => Hypoxanthine. Adenine + H2O <=> Hypoxanthine + Ammonia (R01244, EC 3.5.4.2). Catalysed by adenine deaminase: MSBR2_0512.
* dAMP <=> dADP. ATP + dAMP <=> ADP + dADP (R01547, EC 2.7.4.3). Catalysed by adenylate kinase: MSBR2_2553; adenylate kinase: MSBR2_2651.
* dAMP <=> Deoxyadenosine. dAMP + H2O <=> Deoxyadenosine + Orthophosphate (R02088, EC 3.1.3.5). Catalysed by 5'-nucleotidase: MSBR2_0491; 5'/3'-nucleotidase: MSBR2_3387.
* AMP <=> Adenine. AMP + Diphosphate <=> Adenine + 5-Phospho-alpha-D-ribose 1-diphosphate (R00190, EC 2.4.2.7). Catalysed by adenine phosphoribosyltransferase: MSBR2_2866.
* AMP => Adenine. AMP + Orthophosphate <=> Adenine + D-Ribose 1,5-bisphosphate (R10836, EC 2.4.2.57). Catalysed by AMP phosphorylase: MSBR2_0125.
* Inosine <=> IMP. ATP + Inosine <=> ADP + IMP (R01131, EC 2.7.1.73). Catalysed by nucleoside kinase: MSBR2_0971.
* Xanthosine 5'-phosphate => Xanthosine. Xanthosine 5'-phosphate + H2O <=> Xanthosine + Orthophosphate (R02719, EC 3.1.3.5). Catalysed by 5'-nucleotidase: MSBR2_0491; 5'/3'-nucleotidase: MSBR2_3387.
* ATP => ADP. ATP + H2O <=> ADP + Orthophosphate (R00086, EC 3.6.1.15). Catalysed by nucleoside-triphosphatase: MSBR2_0874.
* ATP => 3',5'-Cyclic AMP. ATP <=> 3',5'-Cyclic AMP + Diphosphate (R00089, EC 4.6.1.1). Catalysed by adenylate cyclase, class 2: MSBR2_3073.
* 3',5'-Cyclic AMP => AMP. 3',5'-Cyclic AMP + H2O <=> AMP (R00191, EC 3.1.4.53). Catalysed by 3',5'-cyclic-AMP phosphodiesterase: MSBR2_0243.
* ATP => dATP. ATP + Formate <=> dATP + CO2 + H2O (R11634, EC 1.1.98.6). Catalysed by ribonucleoside-triphosphate reductase (formate): MSBR2_3418.
* GMP <=> Guanosine. ATP + Guanosine <=> ADP + GMP (R01228, EC 2.7.1.73). Catalysed by nucleoside kinase: MSBR2_0971.
* dGTP => dGMP. dGTP + H2O <=> dGMP + Diphosphate (R01855, EC 3.6.1.-). Catalysed by XTP/dITP diphosphohydrolase: MSBR2_2633.
* dGMP <=> Deoxyguanosine. dGMP + H2O <=> Deoxyguanosine + Orthophosphate (R01968, EC 3.1.3.5). Catalysed by 5'-nucleotidase: MSBR2_0491; 5'/3'-nucleotidase: MSBR2_3387.
* N6-Succino-2-amino-2'-deoxyadenylate => dZMP. N6-Succino-2-amino-2'-deoxyadenylate <=> dZMP + Fumarate (R12851, EC 4.3.2.2). Catalysed by adenylosuccinate lyase: MSBR2_3212.
* dZDP => dZTP. dZDP + ATP <=> dZTP + ADP (R12853, EC 2.7.4.6). Catalysed by nucleoside-diphosphate kinase: MSBR2_1273.
* Guanosine 3'-diphosphate 5'-triphosphate <=> Guanosine 3',5'-bis(diphosphate). Guanosine 3'-diphosphate 5'-triphosphate + H2O <=> Guanosine 3',5'-bis(diphosphate) + Orthophosphate (R03409, EC 3.6.1.11, 3.6.1.40). Catalysed by exopolyphosphatase / guanosine-5'-triphosphate,3'-diphosphate pyrophosphatase: MSBR2_3407.
* GTP => 3',5'-Cyclic GMP. GTP <=> 3',5'-Cyclic GMP + Diphosphate (R00434, EC 4.6.1.1). Catalysed by adenylate cyclase, class 2: MSBR2_3073.
* GTP => dGTP. GTP + Formate <=> dGTP + CO2 + H2O (R11633, EC 1.1.98.6). Catalysed by ribonucleoside-triphosphate reductase (formate): MSBR2_3418.
* IDP <=> ITP. ATP + IDP <=> ADP + ITP (R00722, EC 2.7.4.6). Catalysed by nucleoside-diphosphate kinase: MSBR2_1273.
* ITP => IMP. ITP + H2O <=> IMP + Diphosphate (R00720, EC 3.6.1.66). Catalysed by XTP/dITP diphosphohydrolase: MSBR2_2633.
* alpha-D-Ribose 1-phosphate <=> D-Ribose 5-phosphate (R01057, EC 5.4.2.2). Catalysed by phosphomannomutase / phosphoglucomutase: MSBR2_2057, MSBR2_0205.
* XTP => Xanthosine 5'-phosphate. XTP + H2O <=> Xanthosine 5'-phosphate + Diphosphate (R02720, EC 3.6.1.66). Catalysed by XTP/dITP diphosphohydrolase: MSBR2_2633.
* dIDP <=> dITP. ATP + dIDP <=> ADP + dITP (R03530, EC 2.7.4.6). Catalysed by nucleoside-diphosphate kinase: MSBR2_1273.
* dITP => 2'-Deoxyinosine 5'-phosphate. dITP + H2O <=> 2'-Deoxyinosine 5'-phosphate + Diphosphate (R03531, EC 3.6.1.66). Catalysed by XTP/dITP diphosphohydrolase: MSBR2_2633.
* 3'-AMP => Adenosine. 3'-AMP + H2O <=> Adenosine + Orthophosphate (R01562, EC 3.1.3.6). Catalysed by 5'/3'-nucleotidase: MSBR2_3387.
* Guanosine 3'-phosphate => Guanosine. Guanosine 3'-phosphate + H2O <=> Guanosine + Orthophosphate (R02148, EC 3.1.3.6). Catalysed by 5'/3'-nucleotidase: MSBR2_3387.

Modules complete in this genome
* Adenine ribonucleotide biosynthesis, IMP => ADP,ATP (M00049)
* PRPP biosynthesis, ribose-5P => PRPP (M00005)
* Pentose bisphosphate pathway (nucleoside degradation), archaea, nucleoside/NMP => 3-PGA/glycerone phosphate (M00968)
